ethanol degradation II in Brevundimonas naejangsanensis
Subsystem of Brevundimonas-naejangsanensis (paromita98/RECONSTRUCTION-OF-GENOME-SCALE-METABOLIC-MODEL), a genome-scale metabolic model of Brevundimonas naejangsanensis. It holds 43 reactions and 6 genes.

1. 2,5-dioxopentanoate:NADP+ 5-oxidoreductase, EC 1.2.1.26
   H2O + NADP + 2,5-Dioxopentanoate ⇌ 2 H+ + NADPH + 2-Oxoglutarate  (cytosol)
   Genes: NZ_CP032707_1_1326563_1327969 or NZ_CP032707_1_1634255_1632834 or NZ_CP032707_1_2027115_2025856
   KEGG R00264; MetaNetX MNXR106443

2. Ethanol:NAD+ oxidoreductase, EC 1.1.1.1
   NAD + Ethanol ⇌ H+ + NADH + Acetaldehyde  (cytosol)
   KEGG R00754; MetaNetX MNXR95725

3. Acetaldehyde:NAD+ oxidoreductase, EC 1.2.1.5
   H2O + NAD + Acetaldehyde → 2 H+ + NADH + Acetate  (cytosol)
   Genes: NZ_CP032707_1_1326563_1327969 or NZ_CP032707_1_1634255_1632834 or NZ_CP032707_1_2027295_2025856
   KEGG R00710; MetaNetX MNXR95749

4. Acetate:CoA ligase (AMP-forming), EC 6.2.1.1
   ATP + CoA + Acetate → PPi + H+ + AMP + Acetyl-CoA  (cytosol)
   Genes: NZ_CP032707_1_1625124_1623208
   KEGG R00235; MetaNetX MNXR95413

5. ATP:acetate adenylyltransferase, EC 6.2.1.1
   ATP + Acetate → PPi + Acetyl adenylate  (cytosol)
   Genes: NZ_CP032707_1_1625124_1623208
   KEGG R00316; MetaNetX MNXR105307

6. acetyl adenylate:CoA acetyltransferase, EC 6.2.1.1
   CoA + Acetyl adenylate → H+ + AMP + Acetyl-CoA  (cytosol)
   Genes: NZ_CP032707_1_1625124_1623208
   KEGG R00236; MetaNetX MNXR105304

7. 3-aminopropanal:NAD+ oxidoreductase, EC 1.2.1.5
   2 H+ + NADH + beta-Alanine ⇌ H2O + NAD + 3-Aminopropanal  (cytosol)
   Genes: NZ_CP032707_1_1326563_1327969 or NZ_CP032707_1_1634255_1632834 or NZ_CP032707_1_2027295_2025856
   KEGG R00904; MetaNetX MNXR95748

8. Glycerol:NAD+ oxidoreductase, EC 1.1.1.1
   NAD + Glycerol ⇌ H+ + NADH + D-Glyceraldehyde  (cytosol)
   KEGG R01036; MetaNetX MNXR95709

9. D-Glyceraldehyde:NAD+ oxidoreductase, EC 1.2.1.3, 1.1.1.70
   H2O + NAD + D-Glyceraldehyde → 2 H+ + NADH + Glycerate  (cytosol)
   Genes: NZ_CP032707_1_1326563_1327969 or NZ_CP032707_1_1634255_1632834 or NZ_CP032707_1_2027295_2025856
   KEGG R01752; MetaNetX MNXR100310

10. 4-Aminobutyraldehyde:NAD+ oxidoreductase, EC 1.2.1.3, 1.1.1.70
   H2O + NADP + 4-Aminobutanal → 2 H+ + NADPH + GABA  (cytosol)
   Genes: NZ_CP032707_1_1326563_1327969 or NZ_CP032707_1_1634255_1632834 or NZ_CP032707_1_2027295_2025856
   KEGG R01986; MetaNetX MNXR94991

11. Retinol:NAD+ oxidoreductase, EC 1.1.1.1
   NAD + Retinol ⇌ H+ + NADH + Retinal  (cytosol)
   KEGG R02124; MetaNetX MNXR103439

12. Propane-1,3-diol:NAD+ 1-oxidoreductase, EC 1.1.1.1
   H+ + NADH + Propanal ⇌ NAD + Optal  (cytosol)
   KEGG R02377; MetaNetX MNXR95727

13. 4-aminobutanal:NAD+ 1-oxidoreductase, EC 1.2.1.3, 1.1.1.70
   H2O + NAD + 4-Aminobutanal → 2 H+ + NADH + GABA  (cytosol)
   Genes: NZ_CP032707_1_1326563_1327969 or NZ_CP032707_1_1634255_1632834 or NZ_CP032707_1_2027295_2025856
   KEGG R02549; MetaNetX MNXR95191

14. Phenylethylalcohol:NAD+ oxidoreductase, EC 1.1.1.1
   NAD + 2-phenylethanol ⇌ H+ + NADH + alpha-Tolualdehyde  (cytosol)
   KEGG R02611; MetaNetX MNXR95722

15. Indole-3-acetaldehyde:NAD+ oxidoreductase, EC 1.2.1.3, 1.1.1.70
   H2O + NAD + Indoleacetaldehyde ⇌ 2 H+ + NADH + Indoleacetate  (cytosol)
   Genes: NZ_CP032707_1_1326563_1327969 or NZ_CP032707_1_1634255_1632834 or NZ_CP032707_1_2027295_2025856
   KEGG R02678; MetaNetX MNXR95744

16. 2-Propyn-1-al:NAD+ oxidoreductase, EC 1.2.1.3, 1.1.1.70
   H2O + NAD + 2-Propyn-1-al ⇌ 2 H+ + NADH + Propynoate  (cytosol)
   Genes: NZ_CP032707_1_1326563_1327969 or NZ_CP032707_1_1634255_1632834 or NZ_CP032707_1_2027295_2025856
   KEGG R02940; MetaNetX MNXR107839

17. D-Glucuronolactone:NAD+ oxidoreductase, EC 1.2.1.3, 1.1.1.70
   2 H2O + NAD + Glucurone → 3 H+ + NADH + D-Glucarate  (cytosol)
   Genes: NZ_CP032707_1_1326563_1327969 or NZ_CP032707_1_1634255_1632834 or NZ_CP032707_1_2027295_2025856
   KEGG R02957; MetaNetX MNXR95753

18. 4-Trimethylammoniobutanal:NAD+ 1-oxidoreductase, EC 1.2.1.47
   H2O + NAD + 4-Trimethylammoniobutanal ⇌ 2 H+ + NADH + gamma-butyrobetaine  (cytosol)
   Genes: NZ_CP032707_1_1326563_1327969 or NZ_CP032707_1_1634273_1632831 or NZ_CP032707_1_2027115_2025856
   KEGG R03283; MetaNetX MNXR108074

19. 3,4-Dihydroxyphenylacetaldehyde:NAD+ oxidoreductase, EC 1.2.1.29
   H2O + NAD + Protocatechuatealdehyde ⇌ 2 H+ + NADH + Homoprotocatechuate  (cytosol)
   Genes: NZ_CP032707_1_1326563_1327969 or NZ_CP032707_1_1634255_1632834 or NZ_CP032707_1_2027295_2025856
   KEGG R03300; MetaNetX MNXR94831

20. (S)-Methylmalonate semialdehyde:NAD+ oxidoreductase, EC 1.2.1.3, 1.1.1.70
   H2O + NAD + 3-Oxo-2-methylpropanoate ⇌ 2 H+ + NADH + Methylmalonate  (cytosol)
   Genes: NZ_CP032707_1_1326563_1327969 or NZ_CP032707_1_1634255_1632834 or NZ_CP032707_1_2027295_2025856

21. Imidazole acetaldehyde:NAD+ oxidoreductase, EC 1.2.1.3, 1.1.1.70
   H2O + NAD + Imidazole acetaldehyde ⇌ 2 H+ + NADH + 4-Imidazoleacetate  (cytosol)
   Genes: NZ_CP032707_1_1326563_1327969 or NZ_CP032707_1_1634255_1632834 or NZ_CP032707_1_2027295_2025856
   KEGG R04065; MetaNetX MNXR95745

22. 4-Hydroxyphenylethanol:NAD+ oxidoreductase, EC 1.1.1.1
   NAD + Tyrosol ⇌ H+ + NADH + 4-Hydroxyphenylacetaldehyde  (cytosol)
   KEGG R04304; MetaNetX MNXR108795

23. rxn03282, EC 1.1.1.1
   NAD + 5beta-Cholestane-3alpha,7alpha,26-triol ⇌ H+ + NADH + 3alpha,7alpha-Dihydroxy-5beta-cholestan-26-al  (cytosol)
   KEGG R04805; MetaNetX MNXR109129

24. 3alpha,7alpha-Dihydroxy-5beta-cholestan-26-al:NAD+ oxidoreductase, EC 1.2.1.3, 1.1.1.70
   H2O + NAD + 3alpha,7alpha-Dihydroxy-5beta-cholestan-26-al ⇌ 2 H+ + NADH + 3alpha,7alpha-Dihydroxy-5beta-cholestanate  (cytosol)
   Genes: NZ_CP032707_1_1326563_1327969 or NZ_CP032707_1_1634255_1632834 or NZ_CP032707_1_2027295_2025856
   KEGG R04506; MetaNetX MNXR108934

25. 3,4-Dihydroxyphenylethyleneglycol:NAD+ oxidoreductase, EC 1.1.1.1
   NAD + 3,4-Dihydroxyphenylethyleneglycol ⇌ H+ + NADH + 3,4-Dihydroxymandelaldehyde  (cytosol)
   KEGG R04880; MetaNetX MNXR94833

26. 3,4-Dihydroxymandelaldehyde:NAD+ oxidoreductase, EC 1.2.1.5
   H2O + NAD + 3,4-Dihydroxymandelaldehyde ⇌ 2 H+ + NADH + Dihydroxymandelic acid  (cytosol)
   Genes: NZ_CP032707_1_1326563_1327969 or NZ_CP032707_1_1634255_1632834 or NZ_CP032707_1_2027295_2025856
   KEGG R04882; MetaNetX MNXR109188

27. 3-Methoxy-4-hydroxyphenylglycolaldehyde:NAD+ oxidoreductase, EC 1.2.1.5
   H2O + NAD + 3-Methoxy-4-hydroxyphenylglycolaldehyde ⇌ 2 H+ + NADH + Vanillylmandelic acid  (cytosol)
   Genes: NZ_CP032707_1_1326563_1327969 or NZ_CP032707_1_1634255_1632834 or NZ_CP032707_1_2027295_2025856
   KEGG R04891; MetaNetX MNXR109196

28. 5-Hydroxyindoleacetaldehyde:NAD+ oxidoreductase, EC 1.2.1.3, 1.1.1.70
   H2O + NAD + 5-Hydroxyindoleacetaldehyde ⇌ 2 H+ + NADH + 5-Hydroxyindoleacetate  (cytosol)
   Genes: NZ_CP032707_1_1326563_1327969 or NZ_CP032707_1_1634255_1632834 or NZ_CP032707_1_2027295_2025856
   KEGG R04903; MetaNetX MNXR109205

29. N4-Acetylaminobutanal:NAD+ oxidoreductase, EC 1.2.1.3, 1.1.1.70
   H2O + NAD + N4-Acetylaminobutanal ⇌ 2 H+ + NADH + 4-Acetamidobutanoate  (cytosol)
   Genes: NZ_CP032707_1_1326563_1327969 or NZ_CP032707_1_1634255_1632834 or NZ_CP032707_1_2027295_2025856
   KEGG R05050; MetaNetX MNXR101805

30. Chloroacetaldehyde:NAD+ oxidoreductase, EC 1.2.1.3, 1.1.1.70
   H2O + NAD + 2-Chloroethanal ⇌ 2 H+ + NADH + Chloroacetic acid  (cytosol)
   Genes: NZ_CP032707_1_1326563_1327969 or NZ_CP032707_1_1634255_1632834 or NZ_CP032707_1_2027295_2025856
   KEGG R05286; MetaNetX MNXR109457

31. 3-Methylbutanol:NAD(P) oxidoreductase, EC 1.1.1.1
   NAD + Isoamyl alcohol ⇌ H+ + NADH + 3-Methylbutanal  (cytosol)
   MetaNetX MNXR95720

32. Aldehyde:NAD+ oxidoreductase, EC 1.2.1.3, 1.1.1.70
   H2O + NAD + Perillaldehyde ⇌ 2 H+ + NADH + Perillic acid  (cytosol)
   Genes: NZ_CP032707_1_1326563_1327969 or NZ_CP032707_1_1634255_1632834 or NZ_CP032707_1_2027295_2025856
   KEGG R06366; MetaNetX MNXR110183

33. 1-hydroxymethylnaphthalene:NAD+ oxidoreductase, EC 1.1.1.1
   NAD + 1-Naphthalenemethanol ⇌ H+ + NADH + 1-Naphthaldehyde  (cytosol)
   KEGG R06917; MetaNetX MNXR110642

34. (2-naphthyl)methanol:NAD+ oxidoreductase, EC 1.1.1.1
   NAD + (2-Naphthyl)methanol ⇌ H+ + NADH + 2-Naphthaldehyde  (cytosol)
   KEGG R06927; MetaNetX MNXR110652

35. Trichloroethanol:NAD+ oxidoreductase, EC 1.1.1.1
   H+ + NADH + Chloral hydrate → H2O + NAD + Trichloroethanol  (cytosol)
   KEGG R07105; MetaNetX MNXR110813

36. 1-octanal dehydrogenase (NAD+), EC 1.2.1.3, 1.1.1.70
   H2O + NAD + octanal ⇌ 2 H+ + NADH + octanoate  (cytosol)
   Genes: NZ_CP032707_1_1326563_1327969 or NZ_CP032707_1_1634255_1632834 or NZ_CP032707_1_2027295_2025856
   MetaNetX MNXR95760

37. fatty aldehyde dehydrogenase, EC 1.2.1.3, 1.1.1.70
   H2O + NAD + 1-Octanal ⇌ 2 H+ + NADH + octanoate  (cytosol)
   Genes: NZ_CP032707_1_1326563_1327969 or NZ_CP032707_1_1634255_1632834 or NZ_CP032707_1_2027295_2025856

38. alcophosphamide:NAD+ oxidoreductase, EC 1.1.1.1
   H+ + NADH + Aldophosphamide ⇌ NAD + Alcophosphamide  (cytosol)
   KEGG R08281; MetaNetX MNXR111836

39. 2-phenyl-1,3-propanediol monocarbamate:NAD+ oxidoreductase, EC 1.1.1.1
   NAD + 2-Phenyl-1,3-propanediol monocarbamate ⇌ H+ + NADH + 3-Carbamoyl-2-phenylpropionaldehyde  (cytosol)
   KEGG R08306; MetaNetX MNXR111858

40. 4-hydroxy-5-phenyltetrahydro-1,3-oxazin-2-one:NAD+ oxidoreductase, EC 1.1.1.1
   NAD + 4-Hydroxy-5-phenyltetrahydro-1,3-oxazin-2-one ⇌ H+ + NADH + 5-Phenyl-1,3-oxazinane-2,4-dione  (cytosol)
   KEGG R08310; MetaNetX MNXR111862

41. trans-3-Chloro-2-propene-1-ol:NAD+ oxidoreductase, EC 1.1.1.1
   NAD + trans-3-Chloro-2-propene-1-ol ⇌ H+ + NADH + 3-Chloroallyl aldehyde  (cytosol)
   KEGG R05233; MetaNetX MNXR109409

42. cis-3-Chloro-2-propene-1-ol:NAD+ oxidoreductase, EC 1.1.1.1
   NAD + cis-3-Chloro-2-propene-1-ol ⇌ H+ + NADH + cis-3-Chloroallyl aldehyde  (cytosol)
   KEGG R05234; MetaNetX MNXR109410

43. 3-Butyn-1-al:NAD+ oxidoreductase, EC 1.2.1.3, 1.1.1.70
   H2O + NAD + 3-Butyn-1-al ⇌ 2 H+ + NADH + 3-Butynoate  (cytosol)
   Genes: NZ_CP032707_1_1326563_1327969 or NZ_CP032707_1_1634255_1632834 or NZ_CP032707_1_2027295_2025856

Genes: NZ_CP032707_1_1625124_1623208, NZ_CP032707_1_1326563_1327969, NZ_CP032707_1_1634255_1632834, NZ_CP032707_1_2027115_2025856, NZ_CP032707_1_2027295_2025856, NZ_CP032707_1_1634273_1632831